AGORA 1.03 Corynebacterium tuberculostearicum SK141: genome-scale metabolic model of Corynebacterium tuberculostearicum SK141
AGORA reconstructs the metabolism of human gut microbes semi-automatically (Magnusdottir et al. 2017, PMID 27893703).

The model has 1157 reactions, 1031 metabolites and 650 genes. Metabolites by compartment: cytosol 910, extracellular space 121.

Subsystems (reactions, genes):
- Transport, extracellular: 140, 75
- Glycerophospholipid metabolism: 132, 16
- Exchange/demand reaction: 130, 101
- Fatty acid synthesis: 77, 7
- Nucleotide interconversion: 62, 37
- Cell wall biosynthesis: 56, 18
- Folate metabolism: 29, 20
- Valine, leucine, and isoleucine metabolism: 26, 17
- Glycolysis/gluconeogenesis: 24, 26
- Methionine and cysteine metabolism: 19, 18
- Citric acid cycle: 19, 15
- Arginine and proline metabolism: 18, 13
- Peptide metabolism: 18, 6
- Pentose phosphate pathway: 18, 18
- Ubiquinone and other terpenoid-quinone biosynthesis: 17, 8
- Glycine, serine, alanine, and threonine metabolism: 17, 22
- Histidine metabolism: 17, 22
- Terpenoid backbone biosynthesis: 17, 9
- Vitamin B2 metabolism: 15, 12
- NAD metabolism: 13, 12
- CoA synthesis: 12, 9
- Tryptophan metabolism: 12, 11
- Pyruvate metabolism: 12, 14
- Purine synthesis: 12, 14
- Pyrimidine synthesis: 12, 14
- Phenylalanine metabolism: 12, 13
- Purine catabolism: 11, 11
- Vitamin B12 metabolism: 11, 5
- Propanoate metabolism: 10, 15
- Aminosugar metabolism: 10, 8
- Alanine and aspartate metabolism: 10, 10
- Starch and sucrose metabolism: 10, 7
- Heme synthesis: 10, 9
- Pyrimidine catabolism: 10, 6
- Fructose and mannose metabolism: 10, 9
- Thiamine metabolism: 9, 8
- Reactions with no subsystem: 9, 16
- Vitamin B6 metabolism: 8, 10
- Lysine metabolism: 8, 9
- Tyrosine metabolism: 6, 6
- Pentose and glucuronate interconversions: 6, 8
- Sulfur metabolism: 6, 8
- Galactose metabolism: 6, 6
- Glutamate metabolism: 6, 6
- beta-Alanine metabolism: 5, 3
- Oxidative phosphorylation: 5, 7
- Urea cycle: 4, 4
- Nucleotide salvage pathway: 4, 5
- Biotin metabolism: 4, 5
- Inositol phosphate metabolism: 4, 2
- Unassigned: 4, 4
- Butanoate metabolism: 3, 3
- Cholesterol metabolism: 3, 2
- Glyoxylate and dicarboxylate metabolism: 3, 5
- Miscellaneous: 3, 2
- ROS detoxification: 3, 4
- Nucleotide sugar metabolism: 2, 2
- tRNA Charging: 2, 2
- Squalene and cholesterol synthesis: 2, 2
- Lipopolysaccharide biosynthesis: 2, 2
- Nitrogen metabolism: 2, 1
- Aminobenzoate degradation: 1, 2
- Glutathione metabolism: 1, 6
- Ascorbate and aldarate metabolism: 1, 1
- Tetrahydrobiopterin metabolism: 1, 1
- Fatty acid oxidation: 1, 1
- Plant polysaccharide degradation: 1, 1
- Bile acid synthesis: 1, 1
- Selenoamino acid metabolism: 1, 1
- Others: 1, 1
- CoA catabolism: 1, 1

Biomass reaction biomass227: 0.0079397 10-Formyltetrahydrofolate + 0.0079397 2-Demethylmenaquinone 8 + 0.0079397 5-Methyltetrahydrofolate + 0.0079397 acyl carrier protein + 0.0018061 Peptidoglycan polymer (n subunits) + 0.0079397 Adenosylcobalamin + 0.0018061 Anteisoheptadecanoyllipoteichoic acid (n=24), linked, unsubstituted + 0.0018061 Anteisoheptadecanoyllipoteichoic acid (n=24), linked, N-acetyl-D-glucosamine + 0.0018061 Anteisoheptadecanoyllipoteichoic acid (n=24), linked, D-alanine substituted + 0.0018061 Anteisoheptadecanoyllipoteichoic acid (n=24), linked, glucose substituted + 0.26756 L-alanine + 0.0079397 S-Adenosyl-L-methionine + 0.1934 L-argininium(1+) + 0.14833 L-asparagine + 0.14833 L-aspartate(1-) + 41.2914 ATP + 0.0079397 calcium(2+) + 0.0079397 Chloride + 0.0085871 cardiolipin (tetraoctadecanoyl, n-C18:0) + 0.0085871 cardiolipin (14-methyl-hexadecanoyl, anteiso-C17) + 0.0085871 cardiolipin (15-methyl-hexadecanoyl, iso-C17) + 0.0079397 Coenzyme A + 0.0079397 Co2+ + 0.026124 CTP + 0.0079397 Cu2+ + 0.056954 L-cysteine + 0.010745 dATP + 0.016126 dCTP + 0.016126 dGTP + DNA replication + 0.010745 dTTP + 0.0079397 Flavin adenine dinucleotide oxidized + 0.0079397 Fe2+ + 0.0079397 Fe3+ + 0.26101 L-glutamine + 0.26101 L-glutamate(1-) + 0.40933 Glycine + 0.0018061 glycerol teichoic acid (n=45), linked, unsubstituted + 0.0018061 glycerol teichoic acid (n=45), linked, D-ala substituted + 0.0018061 glycerol teichoic acid (n=45), linked, glucose substituted + 0.0079397 Reduced glutathione + 0.042403 GTP + 41.257 proton + 0.081948 L-histidine + 0.0018061 Isoheptadecanoyllipoteichoic acid (n=24), linked, unsubstituted + 0.0018061 Isoheptadecanoyllipoteichoic acid (n=24), linked, N-acetyl-D-glucosamine + 0.0018061 Isoheptadecanoyllipoteichoic acid (n=24), linked, D-alanine substituted + 0.0018061 Isoheptadecanoyllipoteichoic acid (n=24), linked, glucose substituted + 0.27043 L-isoleucine + 0.0079397 potassium + 0.34746 L-leucine + 0.3237 L-lysinium(1+) + 0.1135 L-methionine + 0.0079397 magnesium + 0.0079397 Mn2+ + 0.0079397 Menaquinone 8 + 0.0079397 Nicotinamide adenine dinucleotide + 0.0079397 Nicotinamide adenine dinucleotide phosphate + 0.0085871 phosphatidylethanolamine (dioctadecanoyl, n-C18:0) + 0.0085871 Phosphatidylethanolamine (14-methyl-hexadecanoyl, anteiso-C17) + 0.0085871 Phosphatidylethanolamine (15-methyl-hexadecanoyl, iso-C17) + 0.0085871 Phosphatidylglycerol (dioctadecanoyl, n-C18:0) + 0.0085871 Phosphatidylglycerol (14-methyl-hexadecanoyl, anteiso-C17) + 0.0085871 Phosphatidylglycerol (15-methyl-hexadecanoyl, iso-C17) + 0.17619 L-phenylalanine + 0.0079397 Protoheme + 0.16103 L-proline + Protein biosynthesis + 0.0079397 Putrescine + 0.0079397 Pyridoxal 5-phosphate + 0.0079397 Ubiquinone-8 + 0.0079397 Riboflavin + RNA transcription + 0.21675 L-serine + 0.0079397 Siroheme + 0.0079397 sulfate + 0.0079397 Spermidine + 0.0018061 Stearoyllipoteichoic acid (n=24), linked, unsubstituted + 0.0018061 Stearoyllipoteichoic acid (n=24), linked, N-acetyl-D-glucosamine + 0.0018061 Stearoyllipoteichoic acid (n=24), linked, D-alanine substituted + 0.0018061 Stearoyllipoteichoic acid (n=24), linked, glucose substituted + 0.0018061 minor teichoic acid (acetylgalactosamine glucose phosphate, n=30) + 0.0079397 5,6,7,8-Tetrahydrofolate + 0.0079397 Thiamine diphosphate + 0.18684 L-threonine + 0.054496 L-tryptophan + 0.11104 L-tyrosine + 0.0018061 Undecaprenyl diphosphate + 0.028225 UTP + 0.30772 L-valine + 0.0079397 Zinc => 0.0072242 Peptidoglycan polymer (n-1 subunits) + 41.257 ADP + 0.0079397 apoprotein + Produced biomass + 0.0079397 Cobinamide + 0.0079397 5,6-Dimethylbenzimidazole + 45.354 Water + 41.2491 hydrogenphosphate + 0.18489 Diphosphate